Transport in an organism or community that the file does not name
Subsystem of S_parasanguinis (behzadk/ParaGEM), a genome-scale metabolic model of an organism or community that the file does not name. It holds 77 reactions and 72 genes.
The model file names no subsystems; reactions are grouped by the subsystem or pathway that their identifiers have in BiGG, VMH, KEGG or MetaCyc, so a group may be only a fragment of its pathway.

- H+ [extracellular space] + 2 Hydroxymethyl phenol [extracellular space] ⇌ H+ [cytosol] + 2 Hydroxymethyl phenol [cytosol]. 2  hydroxymethyl phenol transport inout via proton symport, no gene assigned.
- H+ [extracellular space] + 2-Phosphoglycolate [extracellular space] ⇌ 2-Phosphoglycolate [cytosol] + H+ [cytosol]. 2 Phosphoglycolate transport inout via proton symport, no gene assigned.
- 4-Hydroxy-L-threonine [extracellular space] ⇌ 4-Hydroxy-L-threonine [periplasm]. 4-hydroxy-L-threonine transport, encoded by AEH56660_1.
- L Arabinitol [extracellular space] ⇌ L Arabinitol [cytosol]. L arabinitol transport via passive diffusion, no gene assigned.
- Putrescine [cytosol] + Agmatine [periplasm] ⇌ Agmatine [cytosol] + Putrescine [periplasm]. Agmatine/putrescine antiporter (periplasm), no gene assigned.
- ATP [cytosol] + H2O [cytosol] + L-Alanine [extracellular space] → ADP [cytosol] + L-Alanine [cytosol] + H+ [cytosol] + Phosphate [cytosol]. L-alanine transport via ABC system, encoded by AEH55993_1 and AEH55994_1 and AEH55995_1 and AEH55996_1 and AEH55997_1.
- L-Arabinose [extracellular space] + H+ [extracellular space] ⇌ L-Arabinose [cytosol] + H+ [cytosol]. L-arabinose transport via proton symport, encoded by AEH55601_1.
- Phosphoenolpyruvate [cytosol] + Arbutin [extracellular space] → Arbutin 6-phosphate [cytosol] + Pyruvate [cytosol]. Arbutin transport via PEPPyr PTS, no gene assigned.
- R R 2 3 Butanediol [cytosol] ⇌ R R 2 3 Butanediol [extracellular space]. R R  butanediol transport, no gene assigned.
- ATP [cytosol] + Calcium [cytosol] + H2O [cytosol] → ADP [cytosol] + H+ [cytosol] + Phosphate [cytosol] + Calcium [extracellular space]. Calcium efflux  via ABC system (EC 3.6.3, 3.6.3.8), encoded by AEH55882_1.
- ATP [cytosol] + H2O [cytosol] + Choline [extracellular space] → ADP [cytosol] + Choline [cytosol] + H+ [cytosol] + Phosphate [cytosol]. Choline transport via ABC system, encoded by AEH56759_1 and AEH56760_1.
- ATP [cytosol] + H2O [cytosol] + Co2+ [extracellular space] → ADP [cytosol] + Co2+ [cytosol] + H+ [cytosol] + Phosphate [cytosol]. Cobalt transport via ABC system, encoded by (AEH56101_1 and AEH56102_1) or (AEH56488_1 and AEH56489_1 and AEH56490_1).
- ATP [cytosol] + H2O [cytosol] + L-Carnitine [extracellular space] → ADP [cytosol] + L-Carnitine [cytosol] + H+ [cytosol] + Phosphate [cytosol]. L-carnitine transport via ABC system, encoded by AEH56759_1 and AEH56760_1.
- ATP [cytosol] + Cu2+ [cytosol] + H2O [cytosol] → ADP [cytosol] + H+ [cytosol] + Phosphate [cytosol] + Cu2+ [extracellular space]. Copper export via ATPase (EC 3.6.3.4), encoded by AEH56226_1.
- H+ [extracellular space] + Diacetyl [cytosol] → H+ [cytosol] + Diacetyl [extracellular space]. Diacetyl transport out via proton antiport, no gene assigned.
- D-Alanine [extracellular space] + H+ [extracellular space] ⇌ D-Alanine [cytosol] + H+ [cytosol]. D-alanine transport via proton symport, encoded by AEH57017_1.
- Dodecanoate (n-C12:0) [periplasm] + H+ [periplasm] → Dodecanoate (n-C12:0) [cytosol] + H+ [cytosol]. Dodecanoate transport via proton symport, no gene assigned.
- H+ [extracellular space] + Dextrin [extracellular space] → H+ [cytosol] + Dextrin [cytosol]. Dextrin transport in via proton symport, no gene assigned.
- ATP [cytosol] + H2O [cytosol] + Cys-Gly [extracellular space] → ADP [cytosol] + Cys-Gly [cytosol] + H+ [cytosol] + Phosphate [cytosol]. Dipeptide transport via ABC system  cgly, encoded by AEH56965_1 and AEH56966_1 and AEH56967_1 and AEH56968_1.
- H+ [extracellular space] + D-Serine [extracellular space] ⇌ H+ [cytosol] + D-Serine [cytosol]. D-serine transport via proton symport, encoded by AEH57017_1.
- ATP [cytosol] + H2O [cytosol] + Fe2+ [extracellular space] → ADP [cytosol] + Fe2+ [cytosol] + H+ [cytosol] + Phosphate [cytosol]. Iron (II) transport via ABC system, encoded by AEH55265_1 or AEH55854_1 or AEH56510_1 or (AEH55853_1 and AEH55854_1) or (AEH55853_1 and AEH55958_1).
- Fe3+ [extracellular space] → Fe3+ [cytosol]. Ferric iron uptake, plasma membrane, encoded by AEH55504_1 and AEH55505_1 and AEH55506_1.
- Phosphoenolpyruvate [cytosol] + D-Fructose [extracellular space] → D-Fructose 1-phosphate [cytosol] + Pyruvate [cytosol]. D-fructose transport via PEP:Pyr PTS, encoded by AEH55621_1 or (AEH55232_1 and AEH55233_1 and AEH55621_1).
- D-Gluconate [extracellular space] + H+ [extracellular space] ⇌ D-Gluconate [cytosol] + H+ [cytosol]. D-gluconate transport via proton symport, reversible, no gene assigned.
- Phosphoenolpyruvate [cytosol] + D-Glucose [extracellular space] → D-Glucose 6-phosphate [cytosol] + Pyruvate [cytosol]. D-glucose transport via PEP:Pyr PTS, encoded by AEH55232_1 and AEH55233_1 and AEH56087_1.
- ATP [cytosol] + H2O [cytosol] + L-Glutamine [extracellular space] → ADP [cytosol] + L-Glutamine [cytosol] + H+ [cytosol] + Phosphate [cytosol]. L-glutamine transport via ABC system (EC 3.6.3.21), encoded by AEH56116_1 and AEH56771_1 and AEH57024_1.
- ATP [cytosol] + H2O [cytosol] + L-Glutamate [extracellular space] → ADP [cytosol] + L-Glutamate [cytosol] + H+ [cytosol] + Phosphate [cytosol]. L-glutamate transport via ABC system (EC 3.6.3.21), encoded by AEH55664_1 and AEH56954_1.
- ATP [cytosol] + H2O [cytosol] + Glycine betaine [extracellular space] → ADP [cytosol] + Glycine betaine [cytosol] + H+ [cytosol] + Phosphate [cytosol]. Glycine betaine transport via ABC system, encoded by AEH56759_1 and AEH56760_1.
- Glycine betaine [extracellular space] + H+ [extracellular space] ⇌ Glycine betaine [cytosol] + H+ [cytosol]. Glycine betaine transport via proton symport, reversible, no gene assigned.
- H+ [periplasm] + Hexadecanoate (n-C16:0) [periplasm] → H+ [cytosol] + Hexadecanoate (n-C16:0) [cytosol]. Hexadecanoate transport via proton symport, encoded by AEH56557_1.
- H+ [extracellular space] + L-Histidine [extracellular space] ⇌ H+ [cytosol] + L-Histidine [cytosol]. L histidine reversible transport via proton symport, no gene assigned.
- H+ [extracellular space] + 4-Hydroxyphenylacetate [extracellular space] ⇌ H+ [cytosol] + 4-Hydroxyphenylacetate [cytosol]. Ydroxyphenylacetate transport in via proton symporter, no gene assigned.
- H+ [extracellular space] + Hydroquinone [extracellular space] ⇌ H+ [cytosol] + Hydroquinone [cytosol]. Hydroquinone transport inout via proton symport, no gene assigned.
- Indole 3 acetaldehyde [cytosol] ⇌ Indole 3 acetaldehyde [extracellular space]. Indoleacetaldehyde transport  extracellular, no gene assigned.
- ATP [cytosol] + H2O [cytosol] + L-Isoleucine [extracellular space] → ADP [cytosol] + H+ [cytosol] + L-Isoleucine [cytosol] + Phosphate [cytosol]. L-isoleucine transport via ABC system, encoded by AEH55993_1 and AEH55994_1 and AEH55995_1 and AEH55996_1 and AEH55997_1.
- H+ [extracellular space] + L-Isoleucine [extracellular space] ⇌ H+ [cytosol] + L-Isoleucine [cytosol]. L isoleucine reversible transport via proton symport, encoded by AEH55496_1.
- Phosphoenolpyruvate [cytosol] + Lactose [extracellular space] → Pyruvate [cytosol] + Lactose-6-phosphate [cytosol]. Lactose transport via PEP:Pyr PTS, encoded by AEH55719_1 and AEH55720_1.
- ATP [cytosol] + H2O [cytosol] + L-Leucine [extracellular space] → ADP [cytosol] + H+ [cytosol] + L-Leucine [cytosol] + Phosphate [cytosol]. L-leucine transport via ABC system, encoded by AEH55993_1 and AEH55994_1 and AEH55995_1 and AEH55996_1 and AEH55997_1.
- H+ [extracellular space] + L-Leucine [extracellular space] ⇌ H+ [cytosol] + L-Leucine [cytosol]. L leucine reversible transport via proton symport, encoded by AEH55496_1.
- L-Malate [extracellular space] + Sodium [extracellular space] → L-Malate [cytosol] + Sodium [cytosol]. Namalate symporter, encoded by AEH55109_1.
- ATP [cytosol] + H2O [cytosol] + Maltose [extracellular space] → ADP [cytosol] + H+ [cytosol] + Maltose [cytosol] + Phosphate [cytosol]. Maltose transport via ABC system (EC 3.6.3.19), encoded by AEH56450_1 and AEH56451_1 and AEH56452_1.
- H+ [extracellular space] + D-Mannose 1-phosphate [extracellular space] ⇌ H+ [cytosol] + D-Mannose 1-phosphate [cytosol]. MAN1P transport inout via proton symport, no gene assigned.
- ATP [cytosol] + H2O [cytosol] + L-Methionine [extracellular space] → ADP [cytosol] + H+ [cytosol] + L-Methionine [cytosol] + Phosphate [cytosol]. L-methionine transport via ABC system, encoded by AEH56112_1 and AEH56113_1 and AEH56115_1.
- ATP [cytosol] + H2O [cytosol] + Magnesium [extracellular space] → ADP [cytosol] + H+ [cytosol] + Magnesium [cytosol] + Phosphate [cytosol]. Magnesium transport via ABC system (EC 3.6.3.2), encoded by AEH55202_1 or AEH56157_1.
- ATP [cytosol] + H2O [cytosol] + Mn2+ [extracellular space] → ADP [cytosol] + H+ [cytosol] + Mn2+ [cytosol] + Phosphate [cytosol]. Manganese transport via ABC system (EC 3.6.3.35), encoded by AEH56654_1.
- H+ [extracellular space] + Mn2+ [extracellular space] → H+ [cytosol] + Mn2+ [cytosol]. Manganese transport in via proton symport, encoded by AEH55947_1.
- Sodium [cytosol] + 2 H+ [extracellular space] → 2 H+ [cytosol] + Sodium [extracellular space]. Sodium proton antiporter (H:NA is 2), encoded by AEH56047_1.
- H+ [extracellular space] + Nitrite [extracellular space] ⇌ H+ [cytosol] + Nitrite [cytosol]. Nitrite transport in via proton symport, reversible, encoded by AEH55607_1.
- H+ [periplasm] + Undecaprenyl diphosphate galactose-rhamnose-mannose-abequose-acetyl [cytosol] → H+ [cytosol] + Undecaprenyl diphosphate galactose-rhamnose-mannose-abequose-acetyl [periplasm]. O-antigen unit (O5) translocase, no gene assigned.
- Undecaprenyl diphosphate galactose-rhamnose-mannose-abequose-acetyl [periplasm] → Undecaprenyl diphosphate galactose-rhamnose-mannose-abequose-acetyl [extracellular space]. O-antigen unit (O5) translocase, no gene assigned.
- H+ [periplasm] + Octadecanoate (n-C18:0) [periplasm] → H+ [cytosol] + Octadecanoate (n-C18:0) [cytosol]. Octadecanoate transport via proton symport, no gene assigned.
- H+ [periplasm] + Octadecenoate (n-C18:1) [periplasm] → H+ [cytosol] + Octadecenoate (n-C18:1) [cytosol]. Octadecenoate transport via proton symport, no gene assigned.
- ATP [cytosol] + H2O [cytosol] + Phosphate [extracellular space] → ADP [cytosol] + H+ [cytosol] + 2 Phosphate [cytosol]. Phosphate transport via ABC system (EC 3.6.3.27), encoded by AEH55301_1 or (AEH55298_1 and AEH55299_1 and AEH55300_1 and AEH55301_1 and AEH55302_1).
- 3 Sodium [extracellular space] + Phosphate [extracellular space] → 3 Sodium [cytosol] + Phosphate [cytosol]. Phosphate transport in/out via three Na+ symporter, encoded by AEH57009_1.
- ATP [cytosol] + H2O [cytosol] + L-Proline [extracellular space] → ADP [cytosol] + H+ [cytosol] + Phosphate [cytosol] + L-Proline [cytosol]. L-proline transport via ABC system, encoded by AEH56759_1 and AEH56760_1.
- H+ [extracellular space] + O-Phospho-L-serine [extracellular space] ⇌ H+ [cytosol] + O-Phospho-L-serine [cytosol]. O Phospho L serine transport in via proton symport, no gene assigned.
- H+ [extracellular space] + Raffinose [extracellular space] → H+ [cytosol] + Raffinose [cytosol]. Raffinose transport in via proton symport, no gene assigned.
- H+ [extracellular space] + Riboflavin [extracellular space] → H+ [cytosol] + Riboflavin [cytosol]. Riboflavin transport in via proton symport, no gene assigned.
- H+ [extracellular space] + L-Serine [extracellular space] ⇌ H+ [cytosol] + L-Serine [cytosol]. L serine reversible transport via proton symport, encoded by AEH57017_1.
- H+ [extracellular space] + Sulfate [extracellular space] → H+ [cytosol] + Sulfate [cytosol]. Sulfate transport in via proton symport, no gene assigned.
- ATP [cytosol] + H2O [cytosol] + Spermidine [extracellular space] → ADP [cytosol] + H+ [cytosol] + Phosphate [cytosol] + Spermidine [cytosol]. Spermidine transport via ABC system (EC 3.6.3.31), encoded by AEH55742_1 and AEH55743_1 and AEH55744_1 and AEH55745_1.
- Sulfur [extracellular space] ⇌ Sulfur [cytosol]. Sulfur diffusion, spontaneous (no gene).
- Phosphoenolpyruvate [cytosol] + Sucrose [extracellular space] → Pyruvate [cytosol] + Sucrose 6-phosphate [cytosol]. Sucrose transport via PEP:Pyr PTS, encoded by AEH55232_1 and AEH55233_1 and AEH56149_1.
- Phosphoenolpyruvate [cytosol] + Trehalose [extracellular space] → Pyruvate [cytosol] + Alpha,alpha'-Trehalose 6-phosphate [cytosol]. Trehalose transport via PEP:Pyr PTS (EC 2.7.1.69), encoded by AEH55232_1 and AEH55233_1 and AEH56149_1.
- H+ [extracellular space] + L-Tryptophan [extracellular space] ⇌ H+ [cytosol] + L-Tryptophan [cytosol]. L tryptophan reversible transport via proton symport, no gene assigned.
- H+ [periplasm] + Tetradecanoate (n-C14:0) [periplasm] → H+ [cytosol] + Tetradecanoate (n-C14:0) [cytosol]. Tetradecanoate transport via proton symport, no gene assigned.
- H+ [extracellular space] + L-Tyrosine [extracellular space] ⇌ H+ [cytosol] + L-Tyrosine [cytosol]. L tyrosine reversible transport via proton symport, no gene assigned.
- H+ [extracellular space] + UMP [extracellular space] ⇌ H+ [cytosol] + UMP [cytosol]. UMP transport in via proton symport, no gene assigned.
- H+ [extracellular space] + Uracil [extracellular space] → H+ [cytosol] + Uracil [cytosol]. Uracil transport in via proton symport, encoded by AEH56598_1.
- H+ [extracellular space] + Urate [extracellular space] ⇌ H+ [cytosol] + Urate [cytosol]. Urate permease, encoded by AEH55515_1.
- ATP [cytosol] + H2O [cytosol] + L-Valine [extracellular space] → ADP [cytosol] + H+ [cytosol] + Phosphate [cytosol] + L-Valine [cytosol]. L-valine transport via ABC system, encoded by AEH55993_1 and AEH55994_1 and AEH55995_1 and AEH55996_1 and AEH55997_1.
- H+ [extracellular space] + L-Valine [extracellular space] ⇌ H+ [cytosol] + L-Valine [cytosol]. L valine reversible transport via proton symport, encoded by AEH55496_1.
- H+ [extracellular space] + Xanthine [extracellular space] → H+ [cytosol] + Xanthine [cytosol]. Xanthine transport in via proton symport, encoded by AEH55515_1.
- Formate [extracellular space] + H+ [extracellular space] → Formate [cytosol] + H+ [cytosol]. Formate transport in via proton symport, encoded by AEH55607_1.
- Formate [cytosol] + H+ [extracellular space] → H+ [cytosol] + Formate [extracellular space]. Formate transport out via proton antiport, encoded by AEH55607_1.
- Zinc [cytosol] + H+ [extracellular space] + Potassium [extracellular space] → H+ [cytosol] + Potassium [cytosol] + Zinc [extracellular space]. Zinc transport out via antiport, encoded by AEH56205_1.
- ATP [cytosol] + H2O [cytosol] + Zinc [extracellular space] → ADP [cytosol] + H+ [cytosol] + Phosphate [cytosol] + Zinc [cytosol]. Zinc transport via ABC system (EC 3.6.3.5), encoded by AEH56654_1 or (AEH55130_1 and AEH56652_1 and AEH56653_1).

Genes: AEH56660_1, AEH55993_1, AEH55994_1, AEH55995_1, AEH55996_1, AEH55997_1, AEH55601_1, AEH55882_1, AEH56759_1, AEH56760_1, AEH56101_1, AEH56102_1, AEH56488_1, AEH56489_1, AEH56490_1, AEH56226_1, AEH57017_1, AEH56965_1, AEH56966_1, AEH56967_1, AEH56968_1, AEH55265_1, AEH55854_1, AEH56510_1, AEH55853_1, AEH55958_1, AEH55504_1, AEH55505_1, AEH55506_1, AEH55607_1, AEH55621_1, AEH55232_1, AEH55233_1, AEH56087_1, AEH56116_1, AEH56771_1, AEH57024_1, AEH55664_1, AEH56954_1, AEH56557_1, AEH55496_1, AEH55719_1, AEH55720_1, AEH55109_1, AEH56450_1, AEH56451_1, AEH56452_1, AEH56112_1, AEH56113_1, AEH56115_1, AEH55202_1, AEH56157_1, AEH56654_1, AEH55947_1, AEH56047_1, AEH55301_1, AEH55298_1, AEH55299_1, AEH55300_1, AEH55302_1, AEH57009_1, AEH55742_1, AEH55743_1, AEH55744_1, AEH55745_1, AEH56149_1, AEH56598_1, AEH55515_1, AEH56205_1, AEH55130_1, AEH56652_1, AEH56653_1